# Cardiolipin Biosynthesis CL(22:6(4Z,7Z,10Z,13Z,16Z,19Z)/22:5(7Z,10Z,13Z,16Z,19Z)/22:5(4Z,7Z,10Z,13Z,16Z)/20:5(5Z,8Z,11Z,14Z,17Z)) (SMP0255691)

Organism: Homo sapiens
Category: Metabolite Pathway / Metabolic

## Description
Cardiolipin (CL) is an important component of the inner mitochondrial membrane where it constitutes about 20% of the total lipid composition. It is essential for the optimal function of numerous enzymes that are involved in mitochondrial energy metabolism (Wikipedia). Cardiolipin biosynthesis occurs mainly in the mitochondria, but there also exists an alternative synthesis route for CDP-diacylglycerol that takes place in the endoplasmic reticulum. This second route may supplement this pathway. All membrane-localized enzymes are coloured dark green in the image. First, dihydroxyacetone phosphate (or glycerone phosphate) from glycolysis is used by the cytosolic enzyme glycerol-3-phosphate dehydrogenase [NAD(+)] to synthesize sn-glycerol 3-phosphate. Second, the mitochondrial outer membrane enzyme glycerol-3-phosphate acyltransferase esterifies an acyl-group to the sn-1 position of sn-glycerol 3-phosphate to form 1-acyl-sn-glycerol 3-phosphate (lysophosphatidic acid or LPA). Third, the enzyme 1-acyl-sn-glycerol-3-phosphate acyltransferase converts LPA into phosphatidic acid (PA or 1,2-diacyl-sn-glycerol 3-phosphate) by esterifying an acyl-group to the sn-2 position of the glycerol backbone. PA is then transferred to the inner mitochondrial membrane to continue cardiolipin synthesis. Fourth, magnesium-dependent phosphatidate cytidylyltransferase catalyzes the conversion of PA into CDP-diacylglycerol. Fifth, CDP-diacylglycerol--glycerol-3-phosphate 3-phosphatidyltransferase synthesizes phosphatidylglycerophosphate (PGP). Sixth, phosphatidylglycerophosphatase and protein-tyrosine phosphatase dephosphorylates PGP to form phosphatidylglycerol (PG). Last, cardiolipin synthase catalyzes the synthesis of cardiolipin by transferring a phosphatidyl group from a second CDP-diacylglycerol to PG. It requires a divalent metal cation cofactor.

## Reactions among these elements
1. Dihydroxyacetone phosphate + NADH => Glycerol 3-phosphate + NAD; enzyme: Glycerol-3-phosphate dehydrogenase [NAD(+)], cytoplasmic (GPD1)
2. Docosahexaenoyl-CoA + Glycerol 3-phosphate => Coenzyme A + LysoPA(22:6(4Z,7Z,10Z,13Z,16Z,19Z)/0:0); enzyme: Glycerol-3-phosphate acyltransferase (GPAM)
3. LysoPA(22:6(4Z,7Z,10Z,13Z,16Z,19Z)/0:0) + Clupanodonoyl-CoA => PA(22:6(4Z,7Z,10Z,13Z,16Z,19Z)/22:5(7Z,10Z,13Z,16Z,19Z)) + Coenzyme A; enzyme: 1-Acyl-sn-glycerol-3-phosphate acyltransferase epsilon (AGPAT5)
4. Cytidine triphosphate + PA(22:6(4Z,7Z,10Z,13Z,16Z,19Z)/22:5(7Z,10Z,13Z,16Z,19Z)) => Pyrophosphate + CDP-DG(22:6(4Z,7Z,10Z,13Z,16Z,19Z)/22:5(7Z,10Z,13Z,16Z,19Z)); enzyme: Phosphatidate cytidylyltransferase 2 (CDS2)
5. CDP-DG(22:6(4Z,7Z,10Z,13Z,16Z,19Z)/22:5(7Z,10Z,13Z,16Z,19Z)) + Glycerol 3-phosphate => PGP(22:6(4Z,7Z,10Z,13Z,16Z,19Z)/22:5(7Z,10Z,13Z,16Z,19Z)) + Cytidine monophosphate; enzyme: CDP-diacylglycerol--glycerol-3-phosphate 3-phosphatidyltransferase, mitochondrial (PGS1)

## Proteins
Glycerol-3-phosphate dehydrogenase [NAD(+)], cytoplasmic (GPD1, P21695); 1-Acyl-sn-glycerol-3-phosphate acyltransferase epsilon (AGPAT5, Q9NUQ2); Phosphatidate cytidylyltransferase 2 (CDS2, O95674); CDP-diacylglycerol--glycerol-3-phosphate 3-phosphatidyltransferase, mitochondrial (PGS1, Q32NB8); Phosphatidylglycerophosphatase and protein-tyrosine phosphatase 1 (PTPMT1, Q8WUK0); Cardiolipin synthase (CRLS1, Q9UJA2); Glycerol-3-phosphate acyltransferase

## Genes in the diagram
GPAM

## Metabolites
CDP-DG(22:6(4Z,7Z,10Z,13Z,16Z,19Z)/22:5(7Z,10Z,13Z,16Z,19Z)); Clupanodonoyl-CoA; Coenzyme A; Cytidine monophosphate; Cytidine triphosphate; Dihydroxyacetone phosphate; Docosahexaenoyl-CoA; Glycerol 3-phosphate; Hydrogen Ion; LysoPA(22:6(4Z,7Z,10Z,13Z,16Z,19Z)/0:0); NAD; NADH; PA(22:6(4Z,7Z,10Z,13Z,16Z,19Z)/22:5(7Z,10Z,13Z,16Z,19Z)); PG(16:0/16:0); PGP(22:6(4Z,7Z,10Z,13Z,16Z,19Z)/22:5(7Z,10Z,13Z,16Z,19Z)); Phosphate; Pyrophosphate; Water

## References
PMID 16678169, PMID 21173190, PMID 22409430, PMID 18238778, PMID 24549054, PMID 7772607, PMID 14702039, PMID 17974005